gapfilled_cpd11463_c0 (C-CoMP-STC/GEM-mit1002): Butanoate metabolism
Organism: an organism or community that the file does not name
9 reactions and 7 genes.
The model file names no subsystems; reactions are grouped by the subsystem or pathway that their identifiers have in BiGG, VMH, KEGG or MetaCyc, so a group may be only a fragment of its pathway.

1. Acetoacetate:CoA ligase (AMP-forming) (rxn00988_c0), EC 6.2.1.16
   ATP + CoA + Acetoacetate -> PPi + AMP + H+ + Acetoacetyl-CoA  (cytosol)
   Genes: 2502 or 3251 or 2279 or 2454 or 744 or 2455 or 781

2. 4-Hydroxybutanoate:NAD+ oxidoreductase (rxn01201_c0), EC 1.1.1.61, 1.2.1.16
   NAD + 4-Hydroxybutanoate <-> NADH + H+ + 4-Oxobutanoate  (cytosol)

3. 4-hydroxybutanoate:NADP+ oxidoreductase (rxn16141_c0), EC 1.1.1.-, 1.1.1.co, 1.2.1.16
   NADP + 4-Hydroxybutanoate <-> NADPH + H+ + 4-Oxobutanoate  (cytosol)

4. butanal:NAD+ oxidoreductase (CoA-acylating) (rxn00869_c0), EC 1.2.1.10, 1.2.1.57, 1.2.1.87
   NAD + CoA + Butanal <-> NADH + H+ + Butyryl-CoA  (cytosol)

5. Butanoyl-CoA:acetate CoA-transferase (rxn00875_c0), EC 2.8.3.8
   Acetate + Butyryl-CoA <-> Acetyl-CoA + Butyrate  (cytosol)

6. acetyl-CoA: 4-hydroxybutanoate CoA transferase (rxn03641_c0), EC 2.8.3.-
   Acetyl-CoA + 4-Hydroxybutanoate <-> Acetate + 4-Hydroxybutyryl-CoA  (cytosol)

7. (E)-Glutaconate CoA-transferase (rxn02810_c0), EC 2.8.3.12
   Acetyl-CoA + 2-Hydroxyglutarate <-> Acetate + 2-Hydroxyglutaryl-CoA  (cytosol)

8. Butanoate:CoA ligase (AMP-forming) (rxn00873_c0), EC 6.2.1.2, 6.2.1.3
   ATP + CoA + Butyrate -> PPi + AMP + H+ + Butyryl-CoA  (cytosol)

9. butanoyl-CoA:phosphate butanoyltransferase (rxn00871_c0), EC 2.3.1.19
   Phosphate + Butyryl-CoA <-> CoA + Butanoylphosphate  (cytosol)